Carbapenem biosynthesis - Pseudoalteromonas sp. MM1
KEGG pathway psmm00332
Organism: Pseudoalteromonas sp. MM1 (Prokaryotes > Bacteria > other Gammaproteobacteria > Pseudoalteromonas)
The steps and any description are KEGG's general ones. This genome's genes are matched to them by orthology.
Class: Metabolism > Biosynthesis of other secondary metabolites

## Reactions
* L-Glutamate => L-Glutamyl 5-phosphate. ATP + L-Glutamate <=> ADP + L-Glutamyl 5-phosphate (R00239, EC 2.7.2.11). Catalysed by glutamate 5-kinase: proB_1 (PspMM1_25140), proB_2 (PspMM1_29150).
* L-Glutamyl 5-phosphate => L-Glutamate 5-semialdehyde. L-Glutamate 5-semialdehyde + Orthophosphate + NADP+ <=> L-Glutamyl 5-phosphate + NADPH + H+ (R03313, EC 1.2.1.41). Catalysed by glutamate-5-semialdehyde dehydrogenase: proA (PspMM1_29140).
